Metabolic_model_2008_MOPS_acetate_lb1000_GPR (medeirosfilho1/Integration-paeruginosa): Exchange/demand reaction
Organism: Pseudomonas aeruginosa PAO1
1 reaction.
The model file names no subsystems; reactions are grouped by the subsystem or pathway that their identifiers have in BiGG, VMH, KEGG or MetaCyc, so a group may be only a fragment of its pathway.

Boundary reactions, cytosol, closed by default: Biotin.